One subsystem of Lactobacillus plantarum strain 299v (Tjmoutinho/Lactobacillus), a genome-scale metabolic model of Lactiplantibacillus plantarum: 3 reactions and 4 genes.
The model file names no subsystems; reactions are grouped by the subsystem or pathway that their identifiers have in BiGG, VMH, KEGG or MetaCyc, so a group may be only a fragment of its pathway.

1. 2-phenylacetamide amidohydrolase, EC 3.5.1.4
   H2O + H+ + 2-Phenylacetamide ⇌ NH3 + PACT  (cytosol)
   Genes: 1590_._349_._peg_._2025

2. acetaldehyde:NAD+ oxidoreductase (CoA-acetylating), EC 1.2.1.10
   NAD + CoA + Acetaldehyde ⇌ NADH + Acetyl-CoA + H+  (cytosol)
   Genes: 1590_._349_._peg_._2233 or 1590_._349_._peg_._819

3. L-Phenylalanine:2-oxoglutarate aminotransferase, EC 2.6.1.1, 2.6.1.5, 2.6.1.57
   2-Oxoglutarate + L-Phenylalanine ⇌ L-Glutamate + Phenylpyruvate  (cytosol)
   Genes: 1590_._349_._peg_._2800

Genes: 1590_._349_._peg_._2025, 1590_._349_._peg_._2233, 1590_._349_._peg_._819, 1590_._349_._peg_._2800

Subsystem: Phenylalanine metabolism